One subsystem of Selaginella_moellendorffii_SEED_model (dengxiao01/model_contorl), a genome-scale metabolic model of Selaginella moellendorffii: 5 reactions and 20 genes.
The model file names no subsystems; reactions are grouped by the subsystem or pathway that their identifiers have in BiGG, VMH, KEGG or MetaCyc, so a group may be only a fragment of its pathway.

- ATP + CoA + Oleate => PPi + AMP + H+ + cis-octadec-9-enoyl-coa in the endoplasmic_Reticulum_0. acyl coa transferase (c18:1(c9)) (EC 6.2.1.3), encoded by 96881 or 266643 or 99821 or 141243 or 165130.
- ATP + CoA + Oleate => PPi + AMP + H+ + cis-octadec-9-enoyl-coa in the peroxisome_0. acyl coa transferase (c18:1(c9)) (EC 6.2.1.3), encoded by 96881 or 266643 or 99821 or 141243 or 165130.
- O2 + Stearoyl-[acyl-carrier protein] + Reduced-ferredoxins <=> 2 H2O + O-(S-(9Z)-octadecenoylpantetheine-4'-phosphoryl)-L-serine residue + Oxidized-ferredoxins in the stroma_0. RXN-7903 (EC 1.14.19.2), encoded by 411132 or 418337 or 418317 or 108612 or 416425 or 231587 or 82227 or 272030 or 418321.
- H2O + H+ + O-(S-(9Z)-octadecenoylpantetheine-4'-phosphoryl)-L-serine residue <=> Oleate + ACP in the stroma_0. oleoyl acyl carrier protein hydrolase d0 (EC 3.1.2.14), encoded by 88332 or 15558 or 103466 or 444039 or 24354 or 13356.
- ATP + CoA + Oleate => PPi + AMP + H+ + cis-octadec-9-enoyl-coa in the stroma_0. acyl coa transferase (c18:1(c9)) (EC 6.2.1.3), encoded by 96881 or 266643 or 99821 or 141243 or 165130.

Genes: 96881, 266643, 99821, 141243, 165130, 88332, 15558, 103466, 444039, 24354, 13356, 411132, 418337, 418317, 108612, 416425, 231587, 82227, 272030, 418321

Subsystem: oleate biosynthesis I (plants)